AGORA2 Bacteroides fragilis NCTC 9343: Cell wall biosynthesis
Organism: Bacteroides fragilis NCTC 9343
40 reactions and 27 genes.

1. D-alanine-polyphosphoribitol ligase (ALAPGPL)
   45 D-alanine + 45 ATP + Prenol-45n teichoic acid → 45 AMP + 45 Water + 45 Diphosphate + Prenol-45n teichoic acid-alanine substituted  (cytosol)
   Genes: 6666666.58860.peg.3236

2. glucosamine-1-phosphate N-acetyltransferase (G1PACT), EC 2.3.1.157
   Acetyl-CoA + D-Glucosamine 1-phosphate → N-Acetyl-D-glucosamine 1-phosphate + Coenzyme A + proton  (cytosol)
   Genes: 272559.17.2697_5_4.peg

3. glutamine synthetase (uaaAgld) (GLNSP1), EC 6.3.1.2
   ATP + Ammonium + Undecaprenyl-diphospho-N-acetylmuramoyl-(N-acetylglucosamine)-L-alanyl-D-glutamyl-L-lysyl-D-alanyl-D-alanine → ADP + proton + hydrogenphosphate + Undecaprenyl-diphospho-N-acetylmuramoyl-(N-acetylglucosamine)-L-alanyl-D-glutaminyl-L-lysyl-D-alanyl-D-alanine  (cytosol)
   Genes: 6666666.58860.peg.2400

4. phosphoglucosamine mutase (PGAMT), EC 5.4.2.10
   D-Glucosamine 1-phosphate ⇌ D-Glucosamine 6-phosphate  (cytosol)
   Genes: 272559.17.3749_3.peg

5. Polyglycerol-phosphate alpha-glucosyltransferase (PGPGT)
   Prenol-45n teichoic acid + 45 UDPglucose ⇌ 45 proton + Prenol-45n teichoic acid-glucose substituted + 45 UDP  (cytosol)
   Genes: 6666666.58860.peg.3621

6. Stearoyl-glycerol-3-phosphate O-acyltransferase (SGAT)
   Glycerol 3-phosphate + Stearoyl-CoA (n-C18:0CoA) → 1-octadecanoyl-sn-glycerol 3-phosphate + Coenzyme A  (cytosol)

7. DTDP-4-Dehydrorhamnose 3, 5-Epimerase (TDPDRE), EC 5.1.3.13
   dTDP-4-dehydro-6-deoxy-alpha-D-glucose(2-) → dTDP-4-dehydro-6-deoxy-L-mannose(2-)  (cytosol)
   Genes: 6666666.58860.peg.3618 or 6666666.58860.peg.2445 or 6666666.58860.peg.1022 or 6666666.58860.peg.1546

8. Myristoyl-lipoteichoic acid synthesis n=24 linked glucose substituted (TECA2S140)
   Myristoyllipoteichoic acid (n=24), linked, unsubstituted + 24 UDPglucose ⇌ 24 proton + Myristoyllipoteichoic acid (n=24), linked, glucose substituted + 24 UDP  (cytosol)
   Genes: 6666666.58860.peg.3621

9. Palmitoyl-lipoteichoic acid synthesis n=24 linked glucose substituted (TECA2S160)
   Palmitoyllipoteichoic acid (n=24), linked, unsubstituted + 24 UDPglucose ⇌ 24 proton + Palmitoyllipoteichoic acid (n=24), linked, glucose substituted + 24 UDP  (cytosol)
   Genes: 6666666.58860.peg.3621

10. Stearoyl-lipoteichoic acsd synthesis n=24 linked glucose substituted (TECA2S180)
   Stearoyllipoteichoic acid (n=24), linked, unsubstituted + 24 UDPglucose ⇌ 24 proton + Stearoyllipoteichoic acid (n=24), linked, glucose substituted + 24 UDP  (cytosol)
   Genes: 6666666.58860.peg.3621

11. Anteisopentadecanoyl-lipoteichoic acid synthesis n=24 linked glucose substituted (TECA2SAI15)
   Anteisopentadecanoyllipoteichoic acid (n=24), linked, unsubstituted + 24 UDPglucose ⇌ Anteisopentadecanoyllipoteichoic acid (n=24), linked, glucose substituted + 24 proton + 24 UDP  (cytosol)
   Genes: 6666666.58860.peg.3621

12. Anteisoheptadecanoyl-lipoteichoic acid synthesis n=24 linked glucose substituted (TECA2SAI17)
   Anteisoheptadecanoyllipoteichoic acid (n=24), linked, unsubstituted + 24 UDPglucose ⇌ Anteisoheptadecanoyllipoteichoic acid (n=24), linked, glucose substituted + 24 proton + 24 UDP  (cytosol)
   Genes: 6666666.58860.peg.3621

13. Isotetradecanoyl-lipoteichoic acid synthesis n=24 linked glucose substituted (TECA2SI14)
   Isotetradecanoyllipoteichoic acid (n=24), linked, unsubstituted + 24 UDPglucose ⇌ 24 proton + Isotetradecanoyllipoteichoic acid (n=24), linked, glucose substituted + 24 UDP  (cytosol)
   Genes: 6666666.58860.peg.3621

14. Isopentadecanoyl-lipoteichoic acid synthesis n=24 linked glucose substituted (TECA2SI15)
   Isopentadecanoyllipoteichoic acid (n=24), linked, unsubstituted + 24 UDPglucose ⇌ 24 proton + Isopentadecanoyllipoteichoic acid (n=24), linked, glucose substituted + 24 UDP  (cytosol)
   Genes: 6666666.58860.peg.3621

15. Isohexadecanoyl-lipoteichoic acid synthesis n=24 linked glucose substituted (TECA2SI16)
   Isohexadecanoyllipoteichoic acid (n=24), linked, unsubstituted + 24 UDPglucose ⇌ 24 proton + Isohexadecanoyllipoteichoic acid (n=24), linked, glucose substituted + 24 UDP  (cytosol)
   Genes: 6666666.58860.peg.3621

16. Isoheptadecanoyl-lipoteichoic acid synthesis n=24 linked glucose substituted (TECA2SI17)
   Isoheptadecanoyllipoteichoic acid (n=24), linked, unsubstituted + 24 UDPglucose ⇌ 24 proton + Isoheptadecanoyllipoteichoic acid (n=24), linked, glucose substituted + 24 UDP  (cytosol)
   Genes: 6666666.58860.peg.3621

17. myristoyl-lipoteichoic acid synthesis (n=24), linked, N-acetylglucosamine substituted (TECA5S140), EC 2.7.8.-
   Myristoyllipoteichoic acid (n=24), linked, unsubstituted + 24 UDP-N-acetyl-alpha-D-glucosamine(2-) ⇌ 24 proton + Myristoyllipoteichoic acid (n=24), linked, N-acetyl-D-glucosamine + 24 UDP  (cytosol)
   Genes: 6666666.58860.peg.1035 or 6666666.58860.peg.1559 or 6666666.58860.peg.1934 or 6666666.58860.peg.3863 or 6666666.58860.peg.3826 or 6666666.58860.peg.3630 or 6666666.58860.peg.2671

18. palmitoyl-lipoteichoic acid synthesis (n=24), linked, N-acetylglucosamine substituted (TECA5S160), EC 2.7.8.-
   Palmitoyllipoteichoic acid (n=24), linked, unsubstituted + 24 UDP-N-acetyl-alpha-D-glucosamine(2-) ⇌ 24 proton + Palmitoyllipoteichoic acid (n=24), linked, N-acetyl-D-glucosamine + 24 UDP  (cytosol)
   Genes: 6666666.58860.peg.1035 or 6666666.58860.peg.1559 or 6666666.58860.peg.1934 or 6666666.58860.peg.3863 or 6666666.58860.peg.3826 or 6666666.58860.peg.3630 or 6666666.58860.peg.2671

19. stearoyl-lipoteichoic acid synthesis (n=24), linked, N-acetylglucosamine substituted (TECA5S180), EC 2.7.8.-
   Stearoyllipoteichoic acid (n=24), linked, unsubstituted + 24 UDP-N-acetyl-alpha-D-glucosamine(2-) ⇌ 24 proton + Stearoyllipoteichoic acid (n=24), linked, N-acetyl-D-glucosamine + 24 UDP  (cytosol)
   Genes: 6666666.58860.peg.1035 or 6666666.58860.peg.1559 or 6666666.58860.peg.1934 or 6666666.58860.peg.3863 or 6666666.58860.peg.3826 or 6666666.58860.peg.3630 or 6666666.58860.peg.2671

20. anteisopentadecanoyl-lipoteichoic acid synthesis (n=24), linked, N-acetylglucosamine substituted (TECA5SAI15), EC 2.7.8.-
   Anteisopentadecanoyllipoteichoic acid (n=24), linked, unsubstituted + 24 UDP-N-acetyl-alpha-D-glucosamine(2-) ⇌ Anteisopentadecanoyllipoteichoic acid (n=24), linked, N-acetyl-D-glucosamine + 24 proton + 24 UDP  (cytosol)
   Genes: 6666666.58860.peg.1035 or 6666666.58860.peg.1559 or 6666666.58860.peg.1934 or 6666666.58860.peg.3863 or 6666666.58860.peg.3826 or 6666666.58860.peg.3630 or 6666666.58860.peg.2671

21. anteisoheptadecanoyl-lipoteichoic acid synthesis (n=24), linked, N-acetylglucosamine substituted (TECA5SAI17), EC 2.7.8.-
   Anteisoheptadecanoyllipoteichoic acid (n=24), linked, unsubstituted + 24 UDP-N-acetyl-alpha-D-glucosamine(2-) ⇌ Anteisoheptadecanoyllipoteichoic acid (n=24), linked, N-acetyl-D-glucosamine + 24 proton + 24 UDP  (cytosol)
   Genes: 6666666.58860.peg.1035 or 6666666.58860.peg.1559 or 6666666.58860.peg.1934 or 6666666.58860.peg.3863 or 6666666.58860.peg.3826 or 6666666.58860.peg.3630 or 6666666.58860.peg.2671

22. isotetradecanoyl-lipoteichoic acid synthesis (n=24), linked, N-acetylglucosamine substituted (TECA5SI14), EC 2.7.8.-
   Isotetradecanoyllipoteichoic acid (n=24), linked, unsubstituted + 24 UDP-N-acetyl-alpha-D-glucosamine(2-) ⇌ 24 proton + Isotetradecanoyllipoteichoic acid (n=24), linked, N-acetyl-D-glucosamine + 24 UDP  (cytosol)
   Genes: 6666666.58860.peg.1035 or 6666666.58860.peg.1559 or 6666666.58860.peg.1934 or 6666666.58860.peg.3863 or 6666666.58860.peg.3826 or 6666666.58860.peg.3630 or 6666666.58860.peg.2671

23. isopentadecanoyl-lipoteichoic acid synthesis (n=24), linked, N-acetylglucosamine substituted (TECA5SI15), EC 2.7.8.-
   Isopentadecanoyllipoteichoic acid (n=24), linked, unsubstituted + 24 UDP-N-acetyl-alpha-D-glucosamine(2-) ⇌ 24 proton + Isopentadecanoyllipoteichoic acid (n=24), linked, N-acetyl-D-glucosamine + 24 UDP  (cytosol)
   Genes: 6666666.58860.peg.1035 or 6666666.58860.peg.1559 or 6666666.58860.peg.1934 or 6666666.58860.peg.3863 or 6666666.58860.peg.3826 or 6666666.58860.peg.3630 or 6666666.58860.peg.2671

24. isohexadecanoyl-lipoteichoic acid synthesis (n=24), linked, N-acetylglucosamine substituted (TECA5SI16), EC 2.7.8.-
   Isohexadecanoyllipoteichoic acid (n=24), linked, unsubstituted + 24 UDP-N-acetyl-alpha-D-glucosamine(2-) ⇌ 24 proton + Isohexadecanoyllipoteichoic acid (n=24), linked, N-acetyl-D-glucosamine + 24 UDP  (cytosol)
   Genes: 6666666.58860.peg.1035 or 6666666.58860.peg.1559 or 6666666.58860.peg.1934 or 6666666.58860.peg.3863 or 6666666.58860.peg.3826 or 6666666.58860.peg.3630 or 6666666.58860.peg.2671

25. isoheptadecanoyl-lipoteichoic acid synthesis (n=24), linked, N-acetylglucosamine substituted (TECA5SI17), EC 2.7.8.-
   Isoheptadecanoyllipoteichoic acid (n=24), linked, unsubstituted + 24 UDP-N-acetyl-alpha-D-glucosamine(2-) ⇌ 24 proton + Isoheptadecanoyllipoteichoic acid (n=24), linked, N-acetyl-D-glucosamine + 24 UDP  (cytosol)
   Genes: 6666666.58860.peg.1035 or 6666666.58860.peg.1559 or 6666666.58860.peg.1934 or 6666666.58860.peg.3863 or 6666666.58860.peg.3826 or 6666666.58860.peg.3630 or 6666666.58860.peg.2671

26. UDP-N-acetylenolpyruvoylglucosamine reductase (UAPGR), EC 1.1.1.158
   proton + Nicotinamide adenine dinucleotide phosphate - reduced + UDP-N-acetyl-3-O-(1-carboxyvinyl)-D-glucosamine → Nicotinamide adenine dinucleotide phosphate + UDP-N-acetylmuramate  (cytosol)
   Genes: 6666666.58860.peg.2961

27. UDP-N-acetylmuramoyl-L-alanine synthetase (UAMAS), EC 6.3.2.8
   L-alanine + ATP + UDP-N-acetylmuramate → ADP + proton + hydrogenphosphate + UDP-N-acetylmuramoyl-L-alanine  (cytosol)
   Genes: 6666666.58860.peg.250

28. UDP-N-acetylmuramoyl-L-alanyl-D-glutamate synthetase (UAMAGS), EC 6.3.2.9
   ATP + D-Glutamate + UDP-N-acetylmuramoyl-L-alanine → ADP + proton + hydrogenphosphate + UDP-N-acetylmuramoyl-L-alanyl-D-glutamate  (cytosol)
   Genes: 6666666.58860.peg.253

29. UDP-N-acetylmuramoyl-L-alanyl-D-glutamyl-meso-2,6-diaminopimelate synthetase (UAAGDS), EC 6.3.2.13
   meso-2,6-Diaminoheptanedioate + ATP + UDP-N-acetylmuramoyl-L-alanyl-D-glutamate → ADP + proton + hydrogenphosphate + UDP-N-acetylmuramoyl-L-alanyl-D-gamma-glutamyl-meso-2,6-diaminopimelate  (cytosol)
   Genes: 6666666.58860.peg.255

30. UDP-N-acetylmuramoyl-L-alanyl-D-glutamyl-meso-2,6-diaminopimeloyl-D-alanyl-D-alanine synthetase (UGMDDS), EC 6.3.2.15
   D-Alanyl-D-alanine + ATP + UDP-N-acetylmuramoyl-L-alanyl-D-gamma-glutamyl-meso-2,6-diaminopimelate → ADP + proton + hydrogenphosphate + UDP-N-acetylmuramoyl-L-alanyl-D-glutamyl-meso-2,6-diaminopimeloyl-D-alanyl-D-alanine  (cytosol)
   Genes: 6666666.58860.peg.393 or 6666666.58860.peg.824

31. phospho-N-acetylmuramoyl-pentapeptide-transferase (meso-2,6-diaminopimelate) (PAPPT3), EC 2.7.8.13
   Undecaprenyl phosphate + UDP-N-acetylmuramoyl-L-alanyl-D-glutamyl-meso-2,6-diaminopimeloyl-D-alanyl-D-alanine → Undecaprenyl-diphospho-N-acetylmuramoyl-L-alanyl-D-glutamyl-meso-2,6-diaminopimeloyl-D-alanyl-D-alanine + UMP  (cytosol)
   Genes: 6666666.58860.peg.254

32. UDP-N-acetylglucosamine-N-acetylmuramyl-(pentapeptide)pyrophosphoryl-undecaprenol N-acetylglucosamine transferase (UAGPT3), EC 2.4.1.227
   UDP-N-acetyl-alpha-D-glucosamine(2-) + Undecaprenyl-diphospho-N-acetylmuramoyl-L-alanyl-D-glutamyl-meso-2,6-diaminopimeloyl-D-alanyl-D-alanine → proton + Undecaprenyl-diphospho-N-acetylmuramoyl-(N-acetylglucosamine)-L-ala-D-glu-meso-2,6-diaminopimeloyl-D-ala-D-ala + UDP  (cytosol)
   Genes: 6666666.58860.peg.251

33. glutamine synthetase (uaagmda) (GLNSP3), EC 6.3.1.2
   ATP + Ammonium + Undecaprenyl-diphospho-N-acetylmuramoyl-(N-acetylglucosamine)-L-ala-D-glu-meso-2,6-diaminopimeloyl-D-ala-D-ala → ADP + proton + hydrogenphosphate + Undecaprenyl-diphospho-N-acetylmuramoyl-(N-acetylglucosamine)-L-alanyl-D-glutaminyl-meso-2,6-diaminopimeloyl-D-alanyl-D-alanine  (cytosol)
   Genes: 6666666.58860.peg.2400

34. Peptidoglycan subunit synthesis (PEPGLY)
   Peptidoglycan polymer (n-1 subunits) + proton + Undecaprenyl-diphospho-N-acetylmuramoyl-(N-acetylglucosamine)-L-ala-D-glu-meso-2,6-diaminopimeloyl-D-ala-D-ala → Peptidoglycan polymer (n subunits) + Carbon dioxide + Undecaprenyl diphosphate  (cytosol)
   Genes: 6666666.58860.peg.1345

35. undecaprenyl-diphosphatase (UDCPDP), EC 3.6.1.27
   Water + Undecaprenyl diphosphate → proton + hydrogenphosphate + Undecaprenyl phosphate  (cytosol)
   Genes: 6666666.58860.peg.67

36. UDP-N-acetylglucosamine:undecaprenylphosphate N-acetylglucosamine -1-phosphate transferase (ACGAMT), EC 2.7.8.33
   UDP-N-acetyl-alpha-D-glucosamine(2-) + Undecaprenyl phosphate → UMP + Undecaprenyl diphospho N-acetyl-glucosamine  (cytosol)
   Genes: 6666666.58860.peg.1035 or 6666666.58860.peg.1559 or 6666666.58860.peg.1934 or 6666666.58860.peg.3863 or 6666666.58860.peg.3826 or 6666666.58860.peg.3630 or 6666666.58860.peg.2671

37. phospho-N-acetylmuramoyl-pentapeptide-transferase (gamma-glutamate) (PAPPT2), EC 2.7.8.13
   UDP-N-acetylmuramoyl-L-alanyl-gamma-D-glutamyl-L-lysyl-D-alanyl-D-alanine + Undecaprenyl phosphate → Undecaprenyl-diphospho-N-acetylmuramoyl-L-alanyl-gamma-D-glutamyl-L-lysyl-D-alanyl-D-alanine + UMP  (cytosol)
   Genes: 6666666.58860.peg.254

38. UDP-N-acetylglucosamine-N-acetylmuramyl-(pentapeptide)pyrophosphoryl-undecaprenol N-acetylglucosamine transferase (UAGPT2), EC 2.4.1.227
   Undecaprenyl-diphospho-N-acetylmuramoyl-L-alanyl-gamma-D-glutamyl-L-lysyl-D-alanyl-D-alanine + UDP-N-acetyl-alpha-D-glucosamine(2-) → proton + Undecaprenyl-diphospho-N-acetylmuramoyl-(N-acetylglucosamine)-L-alanyl-gamma-D-glutamyl-L-lysyl-D-alanyl-D-alanine + UDP  (cytosol)
   Genes: 6666666.58860.peg.251

39. glutamine synthetase (uaaGgla) (GLNSP2), EC 6.3.1.2
   ATP + Ammonium + Undecaprenyl-diphospho-N-acetylmuramoyl-(N-acetylglucosamine)-L-alanyl-gamma-D-glutamyl-L-lysyl-D-alanyl-D-alanine → ADP + proton + hydrogenphosphate + Undecaprenyl-diphospho-N-acetylmuramoyl-(N-acetylglucosamine)-L-alanyl-D-isoglutaminyl-L-lysyl-D-alanyl-D-alanine  (cytosol)
   Genes: 6666666.58860.peg.2400

40. URFGTT, EC 2.1.1.-
   2-Octaprenyl-6-methoxy-1,4-benzoquinone + S-Adenosyl-L-methionine → 2-Octaprenyl-3-methyl-6-methoxy-1,4-benzoquinone + S-Adenosyl-L-homocysteine + proton  (cytosol)
   Genes: 272559.17.829_13.peg